One subsystem of Path2Models BMID000000141221, a genome-scale metabolic model of Pectobacterium carotovorum subsp. carotovorum (strain PC1): 2 reactions and 4 genes.
The model assigns no subsystems; reactions are grouped by the KEGG pathway of their KEGG reaction, so a group may be only a fragment of its pathway. Arrows are two-way because the pipeline did not curate directions.

1. L-Phenylalanine:2-oxoglutarate aminotransferase, EC 2.6.1.1, 2.6.1.24, 2.6.1.42, 2.6.1.5, 2.6.1.57, 2.6.1.58, 2.6.1.60, 2.6.1.7, 2.6.1.9
   2-oxoglutarate + L-phenylalanine <-> keto-phenylpyruvate + L-glutamate  (intracellular)
   Genes: PC1_3504 or PC1_1743 or PC1_2051 or PC1_1783
   KEGG R00694

2. L-phenylalanine:pyruvate aminotransferase, EC 2.6.1.58
   pyruvate + L-phenylalanine <-> keto-phenylpyruvate + L-alanine zwitterion  (intracellular)
   Genes: PC1_1743 or PC1_1783 or PC1_2051 or PC1_3504
   KEGG R00692

Genes: PC1_3504, PC1_1743, PC1_2051, PC1_1783

Subsystem: Tropane, piperidine and pyridine alkaloid biosynthesis